# Other glycan degradation - Mannheimia haemolytica 89010807N lktA-
KEGG pathway mhay00511
Organism: Mannheimia haemolytica 89010807N lktA- (Prokaryotes > Bacteria > other Gammaproteobacteria > Mannheimia)
The steps and any description are KEGG's general ones. This genome's genes are matched to them by orthology.
Class: Metabolism > Glycan biosynthesis and metabolism

## Genes
VK67_07555: sialidase [K01186; EC 3.2.1.18]
VK67_01930: beta-galactosidase [K01190; EC 3.2.1.23]
VK67_12865: alpha-L-fucosidase [K01206; EC 3.2.1.51]
